S-(6-hydroxy-4-methylhexan-4-yl)-L-cysteinylglycine degradation in an organism or community that the file does not name
Subsystem of SGB_006 (petemeng/metagenomics-best-practices), a genome-scale metabolic model of an organism or community that the file does not name. It holds 7 reactions and 9 genes.

1. L-Cysteine hydrogen-sulfide-lyase (deaminating; pyruvate-forming), EC 4.4.1.1, 4.4.1.28
   H2O + L-Cysteine -> H+ + Pyruvate + NH3 + H2S  (cytosol)
   Genes: SGB_006__k141_19411_4 or SGB_006__k141_21056_3 or SGB_006__k141_37740_1 or SGB_006__k141_41346_4 or SGB_006__k141_43602_2 or SGB_006__k141_53070_2 or SGB_006__k141_55943_1 or SGB_006__k141_564_2 or SGB_006__k141_57235_3
   KEGG R00782; MetaNetX MNXR96994

2. L-Cystine L-Cysteine-lyase (deaminating), EC 4.4.1.1, 4.4.1.28
   H2O + L-Cystine <-> Pyruvate + NH3 + Thiocysteine  (cytosol)
   Genes: SGB_006__k141_19411_4 or SGB_006__k141_21056_3 or SGB_006__k141_37740_1 or SGB_006__k141_41346_4 or SGB_006__k141_43602_2 or SGB_006__k141_53070_2 or SGB_006__k141_55943_1 or SGB_006__k141_564_2 or SGB_006__k141_57235_3
   KEGG R02408; MetaNetX MNXR96943

3. Cystathionine L-homocysteine-lyase (deaminating), EC 4.4.1.13
   H2O + Cystathionine -> Pyruvate + NH3 + Homocysteine  (cytosol)
   Genes: SGB_006__k141_37740_1 or SGB_006__k141_43602_2 or SGB_006__k141_53070_2 or SGB_006__k141_55943_1 or SGB_006__k141_57235_3

4. Selenocystathionine L-homocysteine-lyase (deaminating), EC 4.4.1.13
   H2O + Selenocystathionine -> Pyruvate + NH3 + Selenohomocysteine  (cytosol)
   Genes: SGB_006__k141_37740_1 or SGB_006__k141_43602_2 or SGB_006__k141_53070_2 or SGB_006__k141_55943_1 or SGB_006__k141_57235_3
   KEGG R04941; MetaNetX MNXR104316

5. S-Alkyl-L-cysteine alkylthiol-lyase (deaminating), EC 4.4.1.13
   H2O + H+ + S-Alkyl-L-cysteine -> Pyruvate + NH3 + Alkyl thiol  (cytosol)
   Genes: SGB_006__k141_37740_1 or SGB_006__k141_43602_2 or SGB_006__k141_53070_2 or SGB_006__k141_55943_1 or SGB_006__k141_57235_3
   KEGG R02953; MetaNetX MNXR107849

6. RS-CH2-CH(NH3+)COO- thiol-lyase (deaminating), EC 4.4.1.13
   H2O + H+ + S-Aryl-L-cysteine -> Pyruvate + NH3 + RSH  (cytosol)
   Genes: SGB_006__k141_37740_1 or SGB_006__k141_43602_2 or SGB_006__k141_53070_2 or SGB_006__k141_55943_1 or SGB_006__k141_57235_3
   KEGG R03528; MetaNetX MNXR108231

7. L-cystathionine L-homocysteine-lyase (deaminating; pyruvate-forming), EC 4.4.1.13
   H2O + (2R)-2-azaniumyl-4-{[(2R)-2-azaniumyl-2-carboxylatoethyl]sulfanyl}butanoate -> Pyruvate + NH3 + Homocysteine  (cytosol)
   Genes: SGB_006__k141_37740_1 or SGB_006__k141_43602_2 or SGB_006__k141_53070_2 or SGB_006__k141_55943_1 or SGB_006__k141_57235_3